AGORA2 Streptococcus pneumoniae GA47461: Vitamin B6 metabolism
Organism: Streptococcus pneumoniae GA47461
4 reactions and 5 genes.

reaction | equation | compartment | EC | gene rule | PMID
4HTHRS: 4-Hydroxy-L-threonine synthase | H2O + O-Phospho-4-hydroxy-L-threonine => 4-Hydroxy-L-threonine + phosphate | cytosol | 4.2.3.1 | CN57_RS12315 | -
E4PD: Erythrose 4-phosphate dehydrogenase | D-Erythrose 4-phosphate + H2O + NAD+ <=> 4-Phospho-D-erythronate + 2 H+ + NADH | cytosol | 1.2.1.72 | 760838.3.1811.peg | -
PLPS: Pyridoxine biosynthesis glutamine amidotransferase | Glyceraldehyde 3-phosphate + L-glutamine + D-ribulose 5-phosphate(2-) => L-glutamate + 3 H2O + H+ + phosphate + Pyridoxal 5-phosphate | cytosol | 2.4.2.- | CN57_RS06660 or CN57_RS06655 | -
PYDXK: Pyridoxal Kinase | ATP + Pyridoxal => ADP + H+ + Pyridoxal 5-phosphate | cytosol | 2.7.1.35 | 760838.3.1407_12.peg | -

Genes: CN57_RS12315, 760838.3.1811.peg, CN57_RS06660, CN57_RS06655, 760838.3.1407_12.peg